Lipoprotein lipase (gene LPL, UniProt P06858, HMDBP00310, locus 8p22); also called LPL (part 9 of 29)

Organism: Homo sapiens

Associated metabolites
TG(20:0/22:5(4Z,7Z,10Z,13Z,16Z)/22:0); TG(20:0/22:5(4Z,7Z,10Z,13Z,16Z)/24:0); TG(20:0/22:5(4Z,7Z,10Z,13Z,16Z)/14:1(9Z)); TG(20:0/22:5(4Z,7Z,10Z,13Z,16Z)/16:1(9Z)); TG(20:0/22:5(4Z,7Z,10Z,13Z,16Z)/18:1(11Z)); TG(20:0/22:5(4Z,7Z,10Z,13Z,16Z)/18:1(9Z)); TG(20:0/22:5(4Z,7Z,10Z,13Z,16Z)/20:1(11Z)); TG(20:0/22:5(4Z,7Z,10Z,13Z,16Z)/20:3(5Z,8Z,11Z)); TG(20:0/22:5(4Z,7Z,10Z,13Z,16Z)/22:1(13Z)); TG(20:0/22:5(4Z,7Z,10Z,13Z,16Z)/24:1(15Z)); TG(20:0/22:5(4Z,7Z,10Z,13Z,16Z)/18:2(9Z,12Z)); TG(20:0/22:5(4Z,7Z,10Z,13Z,16Z)/18:3(6Z,9Z,12Z)); TG(20:0/22:5(4Z,7Z,10Z,13Z,16Z)/20:2n6); TG(20:0/22:5(4Z,7Z,10Z,13Z,16Z)/20:3n6); TG(20:0/22:5(4Z,7Z,10Z,13Z,16Z)/20:4(5Z,8Z,11Z,14Z)); TG(20:0/22:5(4Z,7Z,10Z,13Z,16Z)/22:2(13Z,16Z)); TG(20:0/22:5(4Z,7Z,10Z,13Z,16Z)/22:4(7Z,10Z,13Z,16Z)); TG(20:0/22:5(4Z,7Z,10Z,13Z,16Z)/22:5(4Z,7Z,10Z,13Z,16Z)); TG(20:0/22:5(4Z,7Z,10Z,13Z,16Z)/18:3(9Z,12Z,15Z)); TG(20:0/22:5(4Z,7Z,10Z,13Z,16Z)/18:4(6Z,9Z,12Z,15Z)); TG(20:0/22:5(4Z,7Z,10Z,13Z,16Z)/20:4(8Z,11Z,14Z,17Z)); TG(20:0/22:5(4Z,7Z,10Z,13Z,16Z)/20:5(5Z,8Z,11Z,14Z,17Z)); TG(20:0/22:5(4Z,7Z,10Z,13Z,16Z)/22:5(7Z,10Z,13Z,16Z,19Z)); TG(20:0/22:5(4Z,7Z,10Z,13Z,16Z)/22:6(4Z,7Z,10Z,13Z,16Z,19Z)); TG(20:0/22:5(4Z,7Z,10Z,13Z,16Z)/O-18:0); TG(20:0/18:3(9Z,12Z,15Z)/20:0); TG(20:0/18:3(9Z,12Z,15Z)/22:0); TG(20:0/18:3(9Z,12Z,15Z)/24:0); TG(20:0/18:3(9Z,12Z,15Z)/14:1(9Z)); TG(20:0/18:3(9Z,12Z,15Z)/16:1(9Z)); TG(20:0/18:3(9Z,12Z,15Z)/18:1(11Z)); TG(20:0/18:3(9Z,12Z,15Z)/18:1(9Z)); TG(20:0/18:3(9Z,12Z,15Z)/20:1(11Z)); TG(20:0/18:3(9Z,12Z,15Z)/20:3(5Z,8Z,11Z)); TG(20:0/18:3(9Z,12Z,15Z)/22:1(13Z)); TG(20:0/18:3(9Z,12Z,15Z)/24:1(15Z)); TG(20:0/18:3(9Z,12Z,15Z)/18:2(9Z,12Z)); TG(20:0/18:3(9Z,12Z,15Z)/18:3(6Z,9Z,12Z)); TG(20:0/18:3(9Z,12Z,15Z)/20:2n6); TG(20:0/18:3(9Z,12Z,15Z)/20:3n6); TG(20:0/18:3(9Z,12Z,15Z)/20:4(5Z,8Z,11Z,14Z)); TG(20:0/18:3(9Z,12Z,15Z)/22:2(13Z,16Z)); TG(20:0/18:3(9Z,12Z,15Z)/22:4(7Z,10Z,13Z,16Z)); TG(20:0/18:3(9Z,12Z,15Z)/22:5(4Z,7Z,10Z,13Z,16Z)); TG(20:0/18:3(9Z,12Z,15Z)/18:3(9Z,12Z,15Z)); TG(20:0/18:3(9Z,12Z,15Z)/18:4(6Z,9Z,12Z,15Z)); TG(20:0/18:3(9Z,12Z,15Z)/20:4(8Z,11Z,14Z,17Z)); TG(20:0/18:3(9Z,12Z,15Z)/20:5(5Z,8Z,11Z,14Z,17Z)); TG(20:0/18:3(9Z,12Z,15Z)/22:5(7Z,10Z,13Z,16Z,19Z)); TG(20:0/18:3(9Z,12Z,15Z)/22:6(4Z,7Z,10Z,13Z,16Z,19Z)); TG(20:0/18:3(9Z,12Z,15Z)/O-18:0); TG(20:0/18:4(6Z,9Z,12Z,15Z)/20:0); TG(20:0/18:4(6Z,9Z,12Z,15Z)/22:0); TG(20:0/18:4(6Z,9Z,12Z,15Z)/24:0); TG(20:0/18:4(6Z,9Z,12Z,15Z)/14:1(9Z)); TG(20:0/18:4(6Z,9Z,12Z,15Z)/16:1(9Z)); TG(20:0/18:4(6Z,9Z,12Z,15Z)/18:1(11Z)); TG(20:0/18:4(6Z,9Z,12Z,15Z)/18:1(9Z)); TG(20:0/18:4(6Z,9Z,12Z,15Z)/20:1(11Z)); TG(20:0/18:4(6Z,9Z,12Z,15Z)/20:3(5Z,8Z,11Z)); TG(20:0/18:4(6Z,9Z,12Z,15Z)/22:1(13Z)); TG(20:0/18:4(6Z,9Z,12Z,15Z)/24:1(15Z)); TG(20:0/18:4(6Z,9Z,12Z,15Z)/18:2(9Z,12Z)); TG(20:0/18:4(6Z,9Z,12Z,15Z)/18:3(6Z,9Z,12Z)); TG(20:0/18:4(6Z,9Z,12Z,15Z)/20:2n6); TG(20:0/18:4(6Z,9Z,12Z,15Z)/20:3n6); TG(20:0/18:4(6Z,9Z,12Z,15Z)/20:4(5Z,8Z,11Z,14Z)); TG(20:0/18:4(6Z,9Z,12Z,15Z)/22:2(13Z,16Z)); TG(20:0/18:4(6Z,9Z,12Z,15Z)/22:4(7Z,10Z,13Z,16Z)); TG(20:0/18:4(6Z,9Z,12Z,15Z)/22:5(4Z,7Z,10Z,13Z,16Z)); TG(20:0/18:4(6Z,9Z,12Z,15Z)/18:3(9Z,12Z,15Z)); TG(20:0/18:4(6Z,9Z,12Z,15Z)/18:4(6Z,9Z,12Z,15Z)); TG(20:0/18:4(6Z,9Z,12Z,15Z)/20:4(8Z,11Z,14Z,17Z)); TG(20:0/18:4(6Z,9Z,12Z,15Z)/20:5(5Z,8Z,11Z,14Z,17Z)); TG(20:0/18:4(6Z,9Z,12Z,15Z)/22:5(7Z,10Z,13Z,16Z,19Z)); TG(20:0/18:4(6Z,9Z,12Z,15Z)/22:6(4Z,7Z,10Z,13Z,16Z,19Z)); TG(20:0/18:4(6Z,9Z,12Z,15Z)/O-18:0); TG(20:0/20:4(8Z,11Z,14Z,17Z)/20:0); TG(20:0/20:4(8Z,11Z,14Z,17Z)/22:0); TG(20:0/20:4(8Z,11Z,14Z,17Z)/24:0); TG(20:0/20:4(8Z,11Z,14Z,17Z)/14:1(9Z)); TG(20:0/20:4(8Z,11Z,14Z,17Z)/16:1(9Z)); TG(20:0/20:4(8Z,11Z,14Z,17Z)/18:1(11Z)); TG(20:0/20:4(8Z,11Z,14Z,17Z)/18:1(9Z)); TG(20:0/20:4(8Z,11Z,14Z,17Z)/20:1(11Z)); TG(20:0/20:4(8Z,11Z,14Z,17Z)/20:3(5Z,8Z,11Z)); TG(20:0/20:4(8Z,11Z,14Z,17Z)/22:1(13Z)); TG(20:0/20:4(8Z,11Z,14Z,17Z)/24:1(15Z)); TG(20:0/20:4(8Z,11Z,14Z,17Z)/18:2(9Z,12Z)); TG(20:0/20:4(8Z,11Z,14Z,17Z)/18:3(6Z,9Z,12Z)); TG(20:0/20:4(8Z,11Z,14Z,17Z)/20:2n6); TG(20:0/20:4(8Z,11Z,14Z,17Z)/20:3n6); TG(20:0/20:4(8Z,11Z,14Z,17Z)/20:4(5Z,8Z,11Z,14Z)); TG(20:0/20:4(8Z,11Z,14Z,17Z)/22:2(13Z,16Z)); TG(20:0/20:4(8Z,11Z,14Z,17Z)/22:4(7Z,10Z,13Z,16Z)); TG(20:0/20:4(8Z,11Z,14Z,17Z)/22:5(4Z,7Z,10Z,13Z,16Z)); TG(20:0/20:4(8Z,11Z,14Z,17Z)/18:3(9Z,12Z,15Z)); TG(20:0/20:4(8Z,11Z,14Z,17Z)/18:4(6Z,9Z,12Z,15Z)); TG(20:0/20:4(8Z,11Z,14Z,17Z)/20:4(8Z,11Z,14Z,17Z)); TG(20:0/20:4(8Z,11Z,14Z,17Z)/20:5(5Z,8Z,11Z,14Z,17Z)); TG(20:0/20:4(8Z,11Z,14Z,17Z)/22:5(7Z,10Z,13Z,16Z,19Z)); TG(20:0/20:4(8Z,11Z,14Z,17Z)/22:6(4Z,7Z,10Z,13Z,16Z,19Z)); TG(20:0/20:4(8Z,11Z,14Z,17Z)/O-18:0); TG(20:0/20:5(5Z,8Z,11Z,14Z,17Z)/20:0); TG(20:0/20:5(5Z,8Z,11Z,14Z,17Z)/22:0); TG(20:0/20:5(5Z,8Z,11Z,14Z,17Z)/24:0); TG(20:0/20:5(5Z,8Z,11Z,14Z,17Z)/14:1(9Z)); TG(20:0/20:5(5Z,8Z,11Z,14Z,17Z)/16:1(9Z)); TG(20:0/20:5(5Z,8Z,11Z,14Z,17Z)/18:1(11Z)); TG(20:0/20:5(5Z,8Z,11Z,14Z,17Z)/18:1(9Z)); TG(20:0/20:5(5Z,8Z,11Z,14Z,17Z)/20:1(11Z)); TG(20:0/20:5(5Z,8Z,11Z,14Z,17Z)/20:3(5Z,8Z,11Z)); TG(20:0/20:5(5Z,8Z,11Z,14Z,17Z)/22:1(13Z)); TG(20:0/20:5(5Z,8Z,11Z,14Z,17Z)/24:1(15Z)); TG(20:0/20:5(5Z,8Z,11Z,14Z,17Z)/18:2(9Z,12Z)); TG(20:0/20:5(5Z,8Z,11Z,14Z,17Z)/18:3(6Z,9Z,12Z)); TG(20:0/20:5(5Z,8Z,11Z,14Z,17Z)/20:2n6); TG(20:0/20:5(5Z,8Z,11Z,14Z,17Z)/20:3n6); TG(20:0/20:5(5Z,8Z,11Z,14Z,17Z)/20:4(5Z,8Z,11Z,14Z)); TG(20:0/20:5(5Z,8Z,11Z,14Z,17Z)/22:2(13Z,16Z)); TG(20:0/20:5(5Z,8Z,11Z,14Z,17Z)/22:4(7Z,10Z,13Z,16Z)); TG(20:0/20:5(5Z,8Z,11Z,14Z,17Z)/22:5(4Z,7Z,10Z,13Z,16Z)); TG(20:0/20:5(5Z,8Z,11Z,14Z,17Z)/18:3(9Z,12Z,15Z)); TG(20:0/20:5(5Z,8Z,11Z,14Z,17Z)/18:4(6Z,9Z,12Z,15Z)); TG(20:0/20:5(5Z,8Z,11Z,14Z,17Z)/20:4(8Z,11Z,14Z,17Z)); TG(20:0/20:5(5Z,8Z,11Z,14Z,17Z)/20:5(5Z,8Z,11Z,14Z,17Z)); TG(20:0/20:5(5Z,8Z,11Z,14Z,17Z)/22:5(7Z,10Z,13Z,16Z,19Z)); TG(20:0/20:5(5Z,8Z,11Z,14Z,17Z)/22:6(4Z,7Z,10Z,13Z,16Z,19Z)); TG(20:0/20:5(5Z,8Z,11Z,14Z,17Z)/O-18:0); TG(20:0/22:5(7Z,10Z,13Z,16Z,19Z)/20:0); TG(20:0/22:5(7Z,10Z,13Z,16Z,19Z)/22:0); TG(20:0/22:5(7Z,10Z,13Z,16Z,19Z)/24:0); TG(20:0/22:5(7Z,10Z,13Z,16Z,19Z)/14:1(9Z)); TG(20:0/22:5(7Z,10Z,13Z,16Z,19Z)/16:1(9Z)); TG(20:0/22:5(7Z,10Z,13Z,16Z,19Z)/18:1(11Z)); TG(20:0/22:5(7Z,10Z,13Z,16Z,19Z)/18:1(9Z)); TG(20:0/22:5(7Z,10Z,13Z,16Z,19Z)/20:1(11Z)); TG(20:0/22:5(7Z,10Z,13Z,16Z,19Z)/20:3(5Z,8Z,11Z)); TG(20:0/22:5(7Z,10Z,13Z,16Z,19Z)/22:1(13Z)); TG(20:0/22:5(7Z,10Z,13Z,16Z,19Z)/24:1(15Z)); TG(20:0/22:5(7Z,10Z,13Z,16Z,19Z)/18:2(9Z,12Z)); TG(20:0/22:5(7Z,10Z,13Z,16Z,19Z)/18:3(6Z,9Z,12Z)); TG(20:0/22:5(7Z,10Z,13Z,16Z,19Z)/20:2n6); TG(20:0/22:5(7Z,10Z,13Z,16Z,19Z)/20:3n6); TG(20:0/22:5(7Z,10Z,13Z,16Z,19Z)/20:4(5Z,8Z,11Z,14Z)); TG(20:0/22:5(7Z,10Z,13Z,16Z,19Z)/22:2(13Z,16Z)); TG(20:0/22:5(7Z,10Z,13Z,16Z,19Z)/22:4(7Z,10Z,13Z,16Z)); TG(20:0/22:5(7Z,10Z,13Z,16Z,19Z)/22:5(4Z,7Z,10Z,13Z,16Z)); TG(20:0/22:5(7Z,10Z,13Z,16Z,19Z)/18:3(9Z,12Z,15Z)); TG(20:0/22:5(7Z,10Z,13Z,16Z,19Z)/18:4(6Z,9Z,12Z,15Z)); TG(20:0/22:5(7Z,10Z,13Z,16Z,19Z)/20:4(8Z,11Z,14Z,17Z)); TG(20:0/22:5(7Z,10Z,13Z,16Z,19Z)/20:5(5Z,8Z,11Z,14Z,17Z)); TG(20:0/22:5(7Z,10Z,13Z,16Z,19Z)/22:5(7Z,10Z,13Z,16Z,19Z)); TG(20:0/22:5(7Z,10Z,13Z,16Z,19Z)/22:6(4Z,7Z,10Z,13Z,16Z,19Z)); TG(20:0/22:5(7Z,10Z,13Z,16Z,19Z)/O-18:0); TG(20:0/22:6(4Z,7Z,10Z,13Z,16Z,19Z)/20:0); TG(20:0/22:6(4Z,7Z,10Z,13Z,16Z,19Z)/22:0); TG(20:0/22:6(4Z,7Z,10Z,13Z,16Z,19Z)/24:0); TG(20:0/22:6(4Z,7Z,10Z,13Z,16Z,19Z)/14:1(9Z)); TG(20:0/22:6(4Z,7Z,10Z,13Z,16Z,19Z)/16:1(9Z)); TG(20:0/22:6(4Z,7Z,10Z,13Z,16Z,19Z)/18:1(11Z)); TG(20:0/22:6(4Z,7Z,10Z,13Z,16Z,19Z)/18:1(9Z)); TG(20:0/22:6(4Z,7Z,10Z,13Z,16Z,19Z)/20:1(11Z)); TG(20:0/22:6(4Z,7Z,10Z,13Z,16Z,19Z)/20:3(5Z,8Z,11Z)); TG(20:0/22:6(4Z,7Z,10Z,13Z,16Z,19Z)/22:1(13Z)); TG(20:0/22:6(4Z,7Z,10Z,13Z,16Z,19Z)/24:1(15Z)); TG(20:0/22:6(4Z,7Z,10Z,13Z,16Z,19Z)/18:2(9Z,12Z)); TG(20:0/22:6(4Z,7Z,10Z,13Z,16Z,19Z)/18:3(6Z,9Z,12Z)); TG(20:0/22:6(4Z,7Z,10Z,13Z,16Z,19Z)/20:2n6); TG(20:0/22:6(4Z,7Z,10Z,13Z,16Z,19Z)/20:3n6); TG(20:0/22:6(4Z,7Z,10Z,13Z,16Z,19Z)/20:4(5Z,8Z,11Z,14Z)); TG(20:0/22:6(4Z,7Z,10Z,13Z,16Z,19Z)/22:2(13Z,16Z)); TG(20:0/22:6(4Z,7Z,10Z,13Z,16Z,19Z)/22:4(7Z,10Z,13Z,16Z)); TG(20:0/22:6(4Z,7Z,10Z,13Z,16Z,19Z)/22:5(4Z,7Z,10Z,13Z,16Z)); TG(20:0/22:6(4Z,7Z,10Z,13Z,16Z,19Z)/18:3(9Z,12Z,15Z)); TG(20:0/22:6(4Z,7Z,10Z,13Z,16Z,19Z)/18:4(6Z,9Z,12Z,15Z)); TG(20:0/22:6(4Z,7Z,10Z,13Z,16Z,19Z)/20:4(8Z,11Z,14Z,17Z)); TG(20:0/22:6(4Z,7Z,10Z,13Z,16Z,19Z)/20:5(5Z,8Z,11Z,14Z,17Z)); TG(20:0/22:6(4Z,7Z,10Z,13Z,16Z,19Z)/22:5(7Z,10Z,13Z,16Z,19Z)); TG(20:0/22:6(4Z,7Z,10Z,13Z,16Z,19Z)/22:6(4Z,7Z,10Z,13Z,16Z,19Z)); TG(20:0/22:6(4Z,7Z,10Z,13Z,16Z,19Z)/O-18:0); TG(20:0/O-18:0/20:0); TG(20:0/O-18:0/22:0); TG(20:0/O-18:0/24:0); TG(20:0/O-18:0/14:1(9Z)); TG(20:0/O-18:0/16:1(9Z)); TG(20:0/O-18:0/18:1(11Z)); TG(20:0/O-18:0/18:1(9Z)); TG(20:0/O-18:0/20:1(11Z)); TG(20:0/O-18:0/20:3(5Z,8Z,11Z)); TG(20:0/O-18:0/22:1(13Z)); TG(20:0/O-18:0/24:1(15Z)); TG(20:0/O-18:0/18:2(9Z,12Z)); TG(20:0/O-18:0/18:3(6Z,9Z,12Z)); TG(20:0/O-18:0/20:2n6); TG(20:0/O-18:0/20:3n6); TG(20:0/O-18:0/20:4(5Z,8Z,11Z,14Z)); TG(20:0/O-18:0/22:2(13Z,16Z)); TG(20:0/O-18:0/22:4(7Z,10Z,13Z,16Z)); TG(20:0/O-18:0/22:5(4Z,7Z,10Z,13Z,16Z)); TG(20:0/O-18:0/18:3(9Z,12Z,15Z)); TG(20:0/O-18:0/18:4(6Z,9Z,12Z,15Z)); TG(20:0/O-18:0/20:4(8Z,11Z,14Z,17Z)); TG(20:0/O-18:0/20:5(5Z,8Z,11Z,14Z,17Z)); TG(20:0/O-18:0/22:5(7Z,10Z,13Z,16Z,19Z)); TG(20:0/O-18:0/22:6(4Z,7Z,10Z,13Z,16Z,19Z)); TG(22:0/14:0/22:0); TG(22:0/14:0/24:0); TG(22:0/14:0/14:1(9Z)); TG(22:0/14:0/16:1(9Z)); TG(22:0/14:0/18:1(11Z)); TG(22:0/14:0/18:1(9Z)); TG(22:0/14:0/20:1(11Z)); TG(22:0/14:0/20:3(5Z,8Z,11Z)); TG(22:0/14:0/22:1(13Z)); TG(22:0/14:0/24:1(15Z)); TG(22:0/14:0/18:2(9Z,12Z)); TG(22:0/14:0/18:3(6Z,9Z,12Z)); TG(22:0/14:0/20:2n6); TG(22:0/14:0/20:3n6); TG(22:0/14:0/20:4(5Z,8Z,11Z,14Z)); TG(22:0/14:0/22:2(13Z,16Z)); TG(22:0/14:0/22:4(7Z,10Z,13Z,16Z)); TG(22:0/14:0/22:5(4Z,7Z,10Z,13Z,16Z)); TG(22:0/14:0/18:3(9Z,12Z,15Z)); TG(22:0/14:0/18:4(6Z,9Z,12Z,15Z)); TG(22:0/14:0/20:4(8Z,11Z,14Z,17Z)); TG(22:0/14:0/20:5(5Z,8Z,11Z,14Z,17Z)); TG(22:0/14:0/22:5(7Z,10Z,13Z,16Z,19Z)); TG(22:0/14:0/22:6(4Z,7Z,10Z,13Z,16Z,19Z)); TG(22:0/14:0/O-18:0); TG(22:0/15:0/22:0); TG(22:0/15:0/24:0); TG(22:0/15:0/14:1(9Z)); TG(22:0/15:0/16:1(9Z)); TG(22:0/15:0/18:1(11Z)); TG(22:0/15:0/18:1(9Z)); TG(22:0/15:0/20:1(11Z)); TG(22:0/15:0/20:3(5Z,8Z,11Z)); TG(22:0/15:0/22:1(13Z)); TG(22:0/15:0/24:1(15Z)); TG(22:0/15:0/18:2(9Z,12Z)); TG(22:0/15:0/18:3(6Z,9Z,12Z)); TG(22:0/15:0/20:2n6); TG(22:0/15:0/20:3n6); TG(22:0/15:0/20:4(5Z,8Z,11Z,14Z)); TG(22:0/15:0/22:2(13Z,16Z)); TG(22:0/15:0/22:4(7Z,10Z,13Z,16Z)); TG(22:0/15:0/22:5(4Z,7Z,10Z,13Z,16Z)); TG(22:0/15:0/18:3(9Z,12Z,15Z)); TG(22:0/15:0/18:4(6Z,9Z,12Z,15Z)); TG(22:0/15:0/20:4(8Z,11Z,14Z,17Z)); TG(22:0/15:0/20:5(5Z,8Z,11Z,14Z,17Z)); TG(22:0/15:0/22:5(7Z,10Z,13Z,16Z,19Z)); TG(22:0/15:0/22:6(4Z,7Z,10Z,13Z,16Z,19Z)); TG(22:0/15:0/O-18:0); TG(22:0/16:0/22:0); TG(22:0/16:0/24:0); TG(22:0/16:0/14:1(9Z)); TG(22:0/16:0/16:1(9Z)); TG(22:0/16:0/18:1(11Z)); TG(22:0/16:0/18:1(9Z)); TG(22:0/16:0/20:1(11Z)); TG(22:0/16:0/20:3(5Z,8Z,11Z)); TG(22:0/16:0/22:1(13Z)); TG(22:0/16:0/24:1(15Z)); TG(22:0/16:0/18:2(9Z,12Z)); TG(22:0/16:0/18:3(6Z,9Z,12Z)); TG(22:0/16:0/20:2n6); TG(22:0/16:0/20:3n6); TG(22:0/16:0/20:4(5Z,8Z,11Z,14Z)); TG(22:0/16:0/22:2(13Z,16Z)); TG(22:0/16:0/22:4(7Z,10Z,13Z,16Z)); TG(22:0/16:0/22:5(4Z,7Z,10Z,13Z,16Z)); TG(22:0/16:0/18:3(9Z,12Z,15Z)); TG(22:0/16:0/18:4(6Z,9Z,12Z,15Z)); TG(22:0/16:0/20:4(8Z,11Z,14Z,17Z)); TG(22:0/16:0/20:5(5Z,8Z,11Z,14Z,17Z)); TG(22:0/16:0/22:5(7Z,10Z,13Z,16Z,19Z)); TG(22:0/16:0/22:6(4Z,7Z,10Z,13Z,16Z,19Z)); TG(22:0/16:0/O-18:0); TG(22:0/18:0/22:0); TG(22:0/18:0/24:0); TG(22:0/18:0/14:1(9Z)); TG(22:0/18:0/16:1(9Z)); TG(22:0/18:0/18:1(11Z)); TG(22:0/18:0/18:1(9Z)); TG(22:0/18:0/20:1(11Z)); TG(22:0/18:0/20:3(5Z,8Z,11Z)); TG(22:0/18:0/22:1(13Z)); TG(22:0/18:0/24:1(15Z)); TG(22:0/18:0/18:2(9Z,12Z)); TG(22:0/18:0/18:3(6Z,9Z,12Z)); TG(22:0/18:0/20:2n6); TG(22:0/18:0/20:3n6); TG(22:0/18:0/20:4(5Z,8Z,11Z,14Z)); TG(22:0/18:0/22:2(13Z,16Z)); TG(22:0/18:0/22:4(7Z,10Z,13Z,16Z)); TG(22:0/18:0/22:5(4Z,7Z,10Z,13Z,16Z)); TG(22:0/18:0/18:3(9Z,12Z,15Z)); TG(22:0/18:0/18:4(6Z,9Z,12Z,15Z)); TG(22:0/18:0/20:4(8Z,11Z,14Z,17Z)); TG(22:0/18:0/20:5(5Z,8Z,11Z,14Z,17Z)); TG(22:0/18:0/22:5(7Z,10Z,13Z,16Z,19Z)); TG(22:0/18:0/22:6(4Z,7Z,10Z,13Z,16Z,19Z)); TG(22:0/18:0/O-18:0); TG(22:0/20:0/22:0); TG(22:0/20:0/24:0); TG(22:0/20:0/14:1(9Z)); TG(22:0/20:0/16:1(9Z)); TG(22:0/20:0/18:1(11Z)); TG(22:0/20:0/18:1(9Z)); TG(22:0/20:0/20:1(11Z)); TG(22:0/20:0/20:3(5Z,8Z,11Z)); TG(22:0/20:0/22:1(13Z)); TG(22:0/20:0/24:1(15Z)); TG(22:0/20:0/18:2(9Z,12Z)); TG(22:0/20:0/18:3(6Z,9Z,12Z)); TG(22:0/20:0/20:2n6); TG(22:0/20:0/20:3n6); TG(22:0/20:0/20:4(5Z,8Z,11Z,14Z)); TG(22:0/20:0/22:2(13Z,16Z)); TG(22:0/20:0/22:4(7Z,10Z,13Z,16Z)); TG(22:0/20:0/22:5(4Z,7Z,10Z,13Z,16Z)); TG(22:0/20:0/18:3(9Z,12Z,15Z)); TG(22:0/20:0/18:4(6Z,9Z,12Z,15Z)); TG(22:0/20:0/20:4(8Z,11Z,14Z,17Z)); TG(22:0/20:0/20:5(5Z,8Z,11Z,14Z,17Z)); TG(22:0/20:0/22:5(7Z,10Z,13Z,16Z,19Z)); TG(22:0/20:0/22:6(4Z,7Z,10Z,13Z,16Z,19Z)); TG(22:0/20:0/O-18:0); TG(22:0/22:0/22:0); TG(22:0/22:0/24:0); TG(22:0/22:0/14:1(9Z)); TG(22:0/22:0/16:1(9Z)); TG(22:0/22:0/18:1(11Z)); TG(22:0/22:0/18:1(9Z)); TG(22:0/22:0/20:1(11Z)); TG(22:0/22:0/20:3(5Z,8Z,11Z)); TG(22:0/22:0/22:1(13Z)); TG(22:0/22:0/24:1(15Z)); TG(22:0/22:0/18:2(9Z,12Z)); TG(22:0/22:0/18:3(6Z,9Z,12Z)); TG(22:0/22:0/20:2n6); TG(22:0/22:0/20:3n6); TG(22:0/22:0/20:4(5Z,8Z,11Z,14Z)); TG(22:0/22:0/22:2(13Z,16Z)); TG(22:0/22:0/22:4(7Z,10Z,13Z,16Z)); TG(22:0/22:0/22:5(4Z,7Z,10Z,13Z,16Z)); TG(22:0/22:0/18:3(9Z,12Z,15Z)); TG(22:0/22:0/18:4(6Z,9Z,12Z,15Z)); TG(22:0/22:0/20:4(8Z,11Z,14Z,17Z)); TG(22:0/22:0/20:5(5Z,8Z,11Z,14Z,17Z)); TG(22:0/22:0/22:5(7Z,10Z,13Z,16Z,19Z)); TG(22:0/22:0/22:6(4Z,7Z,10Z,13Z,16Z,19Z)); TG(22:0/22:0/O-18:0); TG(22:0/24:0/22:0); TG(22:0/24:0/24:0); TG(22:0/24:0/14:1(9Z)); TG(22:0/24:0/16:1(9Z)); TG(22:0/24:0/18:1(11Z)); TG(22:0/24:0/18:1(9Z)); TG(22:0/24:0/20:1(11Z)); TG(22:0/24:0/20:3(5Z,8Z,11Z)); TG(22:0/24:0/22:1(13Z)); TG(22:0/24:0/24:1(15Z)); TG(22:0/24:0/18:2(9Z,12Z)); TG(22:0/24:0/18:3(6Z,9Z,12Z)); TG(22:0/24:0/20:2n6); TG(22:0/24:0/20:3n6); TG(22:0/24:0/20:4(5Z,8Z,11Z,14Z)); TG(22:0/24:0/22:2(13Z,16Z)); TG(22:0/24:0/22:4(7Z,10Z,13Z,16Z)); TG(22:0/24:0/22:5(4Z,7Z,10Z,13Z,16Z)); TG(22:0/24:0/18:3(9Z,12Z,15Z)); TG(22:0/24:0/18:4(6Z,9Z,12Z,15Z)); TG(22:0/24:0/20:4(8Z,11Z,14Z,17Z)); TG(22:0/24:0/20:5(5Z,8Z,11Z,14Z,17Z)); TG(22:0/24:0/22:5(7Z,10Z,13Z,16Z,19Z)); TG(22:0/24:0/22:6(4Z,7Z,10Z,13Z,16Z,19Z)); TG(22:0/24:0/O-18:0); TG(22:0/14:1(9Z)/22:0); TG(22:0/14:1(9Z)/24:0); TG(22:0/14:1(9Z)/14:1(9Z)); TG(22:0/14:1(9Z)/16:1(9Z)); TG(22:0/14:1(9Z)/18:1(11Z)); TG(22:0/14:1(9Z)/18:1(9Z)); TG(22:0/14:1(9Z)/20:1(11Z)); TG(22:0/14:1(9Z)/20:3(5Z,8Z,11Z)); TG(22:0/14:1(9Z)/22:1(13Z)); TG(22:0/14:1(9Z)/24:1(15Z)); TG(22:0/14:1(9Z)/18:2(9Z,12Z)); TG(22:0/14:1(9Z)/18:3(6Z,9Z,12Z)); TG(22:0/14:1(9Z)/20:2n6); TG(22:0/14:1(9Z)/20:3n6); TG(22:0/14:1(9Z)/20:4(5Z,8Z,11Z,14Z)); TG(22:0/14:1(9Z)/22:2(13Z,16Z)); TG(22:0/14:1(9Z)/22:4(7Z,10Z,13Z,16Z)); TG(22:0/14:1(9Z)/22:5(4Z,7Z,10Z,13Z,16Z)); TG(22:0/14:1(9Z)/18:3(9Z,12Z,15Z)); TG(22:0/14:1(9Z)/18:4(6Z,9Z,12Z,15Z)); TG(22:0/14:1(9Z)/20:4(8Z,11Z,14Z,17Z)); TG(22:0/14:1(9Z)/20:5(5Z,8Z,11Z,14Z,17Z)); TG(22:0/14:1(9Z)/22:5(7Z,10Z,13Z,16Z,19Z)); TG(22:0/14:1(9Z)/22:6(4Z,7Z,10Z,13Z,16Z,19Z)); TG(22:0/14:1(9Z)/O-18:0); TG(22:0/16:1(9Z)/22:0); TG(22:0/16:1(9Z)/24:0); TG(22:0/16:1(9Z)/14:1(9Z)); TG(22:0/16:1(9Z)/16:1(9Z)); TG(22:0/16:1(9Z)/18:1(11Z)); TG(22:0/16:1(9Z)/18:1(9Z)); TG(22:0/16:1(9Z)/20:1(11Z)); TG(22:0/16:1(9Z)/20:3(5Z,8Z,11Z)); TG(22:0/16:1(9Z)/22:1(13Z)); TG(22:0/16:1(9Z)/24:1(15Z)); TG(22:0/16:1(9Z)/18:2(9Z,12Z)); TG(22:0/16:1(9Z)/18:3(6Z,9Z,12Z)); TG(22:0/16:1(9Z)/20:2n6); TG(22:0/16:1(9Z)/20:3n6); TG(22:0/16:1(9Z)/20:4(5Z,8Z,11Z,14Z)); TG(22:0/16:1(9Z)/22:2(13Z,16Z)); TG(22:0/16:1(9Z)/22:4(7Z,10Z,13Z,16Z)); TG(22:0/16:1(9Z)/22:5(4Z,7Z,10Z,13Z,16Z)); TG(22:0/16:1(9Z)/18:3(9Z,12Z,15Z)); TG(22:0/16:1(9Z)/18:4(6Z,9Z,12Z,15Z)); TG(22:0/16:1(9Z)/20:4(8Z,11Z,14Z,17Z)); TG(22:0/16:1(9Z)/20:5(5Z,8Z,11Z,14Z,17Z)); TG(22:0/16:1(9Z)/22:5(7Z,10Z,13Z,16Z,19Z)); TG(22:0/16:1(9Z)/22:6(4Z,7Z,10Z,13Z,16Z,19Z)); TG(22:0/16:1(9Z)/O-18:0); TG(22:0/18:1(11Z)/22:0); TG(22:0/18:1(11Z)/24:0); TG(22:0/18:1(11Z)/14:1(9Z)); TG(22:0/18:1(11Z)/16:1(9Z)); TG(22:0/18:1(11Z)/18:1(11Z)); TG(22:0/18:1(11Z)/18:1(9Z)); TG(22:0/18:1(11Z)/20:1(11Z)); TG(22:0/18:1(11Z)/20:3(5Z,8Z,11Z)); TG(22:0/18:1(11Z)/22:1(13Z)); TG(22:0/18:1(11Z)/24:1(15Z)); TG(22:0/18:1(11Z)/18:2(9Z,12Z)); TG(22:0/18:1(11Z)/18:3(6Z,9Z,12Z)); TG(22:0/18:1(11Z)/20:2n6); TG(22:0/18:1(11Z)/20:3n6); TG(22:0/18:1(11Z)/20:4(5Z,8Z,11Z,14Z)); TG(22:0/18:1(11Z)/22:2(13Z,16Z)); TG(22:0/18:1(11Z)/22:4(7Z,10Z,13Z,16Z)); TG(22:0/18:1(11Z)/22:5(4Z,7Z,10Z,13Z,16Z)); TG(22:0/18:1(11Z)/18:3(9Z,12Z,15Z)); TG(22:0/18:1(11Z)/18:4(6Z,9Z,12Z,15Z)); TG(22:0/18:1(11Z)/20:4(8Z,11Z,14Z,17Z)); TG(22:0/18:1(11Z)/20:5(5Z,8Z,11Z,14Z,17Z)); TG(22:0/18:1(11Z)/22:5(7Z,10Z,13Z,16Z,19Z)); TG(22:0/18:1(11Z)/22:6(4Z,7Z,10Z,13Z,16Z,19Z)); TG(22:0/18:1(11Z)/O-18:0); TG(22:0/18:1(9Z)/22:0); TG(22:0/18:1(9Z)/24:0); TG(22:0/18:1(9Z)/14:1(9Z)); TG(22:0/18:1(9Z)/16:1(9Z)); TG(22:0/18:1(9Z)/18:1(11Z)); TG(22:0/18:1(9Z)/18:1(9Z)); TG(22:0/18:1(9Z)/20:1(11Z)); TG(22:0/18:1(9Z)/20:3(5Z,8Z,11Z)); TG(22:0/18:1(9Z)/22:1(13Z)); TG(22:0/18:1(9Z)/24:1(15Z)); TG(22:0/18:1(9Z)/18:2(9Z,12Z)); TG(22:0/18:1(9Z)/18:3(6Z,9Z,12Z)); TG(22:0/18:1(9Z)/20:2n6); TG(22:0/18:1(9Z)/20:3n6); TG(22:0/18:1(9Z)/20:4(5Z,8Z,11Z,14Z)); TG(22:0/18:1(9Z)/22:2(13Z,16Z)); TG(22:0/18:1(9Z)/22:4(7Z,10Z,13Z,16Z)); TG(22:0/18:1(9Z)/22:5(4Z,7Z,10Z,13Z,16Z)); TG(22:0/18:1(9Z)/18:3(9Z,12Z,15Z)); TG(22:0/18:1(9Z)/18:4(6Z,9Z,12Z,15Z)); TG(22:0/18:1(9Z)/20:4(8Z,11Z,14Z,17Z)); TG(22:0/18:1(9Z)/20:5(5Z,8Z,11Z,14Z,17Z)); TG(22:0/18:1(9Z)/22:5(7Z,10Z,13Z,16Z,19Z)); TG(22:0/18:1(9Z)/22:6(4Z,7Z,10Z,13Z,16Z,19Z)); TG(22:0/18:1(9Z)/O-18:0); TG(22:0/20:1(11Z)/22:0); TG(22:0/20:1(11Z)/24:0); TG(22:0/20:1(11Z)/14:1(9Z)); TG(22:0/20:1(11Z)/16:1(9Z)); TG(22:0/20:1(11Z)/18:1(11Z)); TG(22:0/20:1(11Z)/18:1(9Z)); TG(22:0/20:1(11Z)/20:1(11Z)); TG(22:0/20:1(11Z)/20:3(5Z,8Z,11Z)); TG(22:0/20:1(11Z)/22:1(13Z)); TG(22:0/20:1(11Z)/24:1(15Z)); TG(22:0/20:1(11Z)/18:2(9Z,12Z)); TG(22:0/20:1(11Z)/18:3(6Z,9Z,12Z)); TG(22:0/20:1(11Z)/20:2n6); TG(22:0/20:1(11Z)/20:3n6); TG(22:0/20:1(11Z)/20:4(5Z,8Z,11Z,14Z)); TG(22:0/20:1(11Z)/22:2(13Z,16Z)); TG(22:0/20:1(11Z)/22:4(7Z,10Z,13Z,16Z)); TG(22:0/20:1(11Z)/22:5(4Z,7Z,10Z,13Z,16Z)); TG(22:0/20:1(11Z)/18:3(9Z,12Z,15Z)); TG(22:0/20:1(11Z)/18:4(6Z,9Z,12Z,15Z)); TG(22:0/20:1(11Z)/20:4(8Z,11Z,14Z,17Z)); TG(22:0/20:1(11Z)/20:5(5Z,8Z,11Z,14Z,17Z)); TG(22:0/20:1(11Z)/22:5(7Z,10Z,13Z,16Z,19Z)); TG(22:0/20:1(11Z)/22:6(4Z,7Z,10Z,13Z,16Z,19Z)); TG(22:0/20:1(11Z)/O-18:0); TG(22:0/20:3(5Z,8Z,11Z)/22:0); TG(22:0/20:3(5Z,8Z,11Z)/24:0); TG(22:0/20:3(5Z,8Z,11Z)/14:1(9Z)); TG(22:0/20:3(5Z,8Z,11Z)/16:1(9Z)); TG(22:0/20:3(5Z,8Z,11Z)/18:1(11Z)); TG(22:0/20:3(5Z,8Z,11Z)/18:1(9Z)); TG(22:0/20:3(5Z,8Z,11Z)/20:1(11Z)); TG(22:0/20:3(5Z,8Z,11Z)/20:3(5Z,8Z,11Z)); TG(22:0/20:3(5Z,8Z,11Z)/22:1(13Z)); TG(22:0/20:3(5Z,8Z,11Z)/24:1(15Z)); TG(22:0/20:3(5Z,8Z,11Z)/18:2(9Z,12Z)); TG(22:0/20:3(5Z,8Z,11Z)/18:3(6Z,9Z,12Z)); TG(22:0/20:3(5Z,8Z,11Z)/20:2n6); TG(22:0/20:3(5Z,8Z,11Z)/20:3n6); TG(22:0/20:3(5Z,8Z,11Z)/20:4(5Z,8Z,11Z,14Z)); TG(22:0/20:3(5Z,8Z,11Z)/22:2(13Z,16Z)); TG(22:0/20:3(5Z,8Z,11Z)/22:4(7Z,10Z,13Z,16Z)); TG(22:0/20:3(5Z,8Z,11Z)/22:5(4Z,7Z,10Z,13Z,16Z)); TG(22:0/20:3(5Z,8Z,11Z)/18:3(9Z,12Z,15Z)); TG(22:0/20:3(5Z,8Z,11Z)/18:4(6Z,9Z,12Z,15Z)); TG(22:0/20:3(5Z,8Z,11Z)/20:4(8Z,11Z,14Z,17Z)); TG(22:0/20:3(5Z,8Z,11Z)/20:5(5Z,8Z,11Z,14Z,17Z)); TG(22:0/20:3(5Z,8Z,11Z)/22:5(7Z,10Z,13Z,16Z,19Z)); TG(22:0/20:3(5Z,8Z,11Z)/22:6(4Z,7Z,10Z,13Z,16Z,19Z)); TG(22:0/20:3(5Z,8Z,11Z)/O-18:0); TG(22:0/22:1(13Z)/22:0); TG(22:0/22:1(13Z)/24:0); TG(22:0/22:1(13Z)/14:1(9Z)); TG(22:0/22:1(13Z)/16:1(9Z)); TG(22:0/22:1(13Z)/18:1(11Z)); TG(22:0/22:1(13Z)/18:1(9Z)); TG(22:0/22:1(13Z)/20:1(11Z)); TG(22:0/22:1(13Z)/20:3(5Z,8Z,11Z)); TG(22:0/22:1(13Z)/22:1(13Z)); TG(22:0/22:1(13Z)/24:1(15Z)); TG(22:0/22:1(13Z)/18:2(9Z,12Z)); TG(22:0/22:1(13Z)/18:3(6Z,9Z,12Z)); TG(22:0/22:1(13Z)/20:2n6); TG(22:0/22:1(13Z)/20:3n6); TG(22:0/22:1(13Z)/20:4(5Z,8Z,11Z,14Z)); TG(22:0/22:1(13Z)/22:2(13Z,16Z)); TG(22:0/22:1(13Z)/22:4(7Z,10Z,13Z,16Z)); TG(22:0/22:1(13Z)/22:5(4Z,7Z,10Z,13Z,16Z)); TG(22:0/22:1(13Z)/18:3(9Z,12Z,15Z)); TG(22:0/22:1(13Z)/18:4(6Z,9Z,12Z,15Z)); TG(22:0/22:1(13Z)/20:4(8Z,11Z,14Z,17Z)); TG(22:0/22:1(13Z)/20:5(5Z,8Z,11Z,14Z,17Z)); TG(22:0/22:1(13Z)/22:5(7Z,10Z,13Z,16Z,19Z)); TG(22:0/22:1(13Z)/22:6(4Z,7Z,10Z,13Z,16Z,19Z)); TG(22:0/22:1(13Z)/O-18:0); TG(22:0/24:1(15Z)/22:0); TG(22:0/24:1(15Z)/24:0); TG(22:0/24:1(15Z)/14:1(9Z)); TG(22:0/24:1(15Z)/16:1(9Z)); TG(22:0/24:1(15Z)/18:1(11Z)); TG(22:0/24:1(15Z)/18:1(9Z)); TG(22:0/24:1(15Z)/20:1(11Z)); TG(22:0/24:1(15Z)/20:3(5Z,8Z,11Z)); TG(22:0/24:1(15Z)/22:1(13Z)); TG(22:0/24:1(15Z)/24:1(15Z)); TG(22:0/24:1(15Z)/18:2(9Z,12Z)); TG(22:0/24:1(15Z)/18:3(6Z,9Z,12Z)); TG(22:0/24:1(15Z)/20:2n6); TG(22:0/24:1(15Z)/20:3n6); TG(22:0/24:1(15Z)/20:4(5Z,8Z,11Z,14Z)); TG(22:0/24:1(15Z)/22:2(13Z,16Z)); TG(22:0/24:1(15Z)/22:4(7Z,10Z,13Z,16Z)); TG(22:0/24:1(15Z)/22:5(4Z,7Z,10Z,13Z,16Z)); TG(22:0/24:1(15Z)/18:3(9Z,12Z,15Z)); TG(22:0/24:1(15Z)/18:4(6Z,9Z,12Z,15Z)); TG(22:0/24:1(15Z)/20:4(8Z,11Z,14Z,17Z)); TG(22:0/24:1(15Z)/20:5(5Z,8Z,11Z,14Z,17Z)); TG(22:0/24:1(15Z)/22:5(7Z,10Z,13Z,16Z,19Z)); TG(22:0/24:1(15Z)/22:6(4Z,7Z,10Z,13Z,16Z,19Z)); TG(22:0/24:1(15Z)/O-18:0); TG(22:0/18:2(9Z,12Z)/22:0); TG(22:0/18:2(9Z,12Z)/24:0); TG(22:0/18:2(9Z,12Z)/14:1(9Z)); TG(22:0/18:2(9Z,12Z)/16:1(9Z)); TG(22:0/18:2(9Z,12Z)/18:1(11Z)); TG(22:0/18:2(9Z,12Z)/18:1(9Z)); TG(22:0/18:2(9Z,12Z)/20:1(11Z)); TG(22:0/18:2(9Z,12Z)/20:3(5Z,8Z,11Z)); TG(22:0/18:2(9Z,12Z)/22:1(13Z)); TG(22:0/18:2(9Z,12Z)/24:1(15Z)); TG(22:0/18:2(9Z,12Z)/18:2(9Z,12Z)); TG(22:0/18:2(9Z,12Z)/18:3(6Z,9Z,12Z)); TG(22:0/18:2(9Z,12Z)/20:2n6); TG(22:0/18:2(9Z,12Z)/20:3n6); TG(22:0/18:2(9Z,12Z)/20:4(5Z,8Z,11Z,14Z)); TG(22:0/18:2(9Z,12Z)/22:2(13Z,16Z)); TG(22:0/18:2(9Z,12Z)/22:4(7Z,10Z,13Z,16Z)); TG(22:0/18:2(9Z,12Z)/22:5(4Z,7Z,10Z,13Z,16Z)); TG(22:0/18:2(9Z,12Z)/18:3(9Z,12Z,15Z)); TG(22:0/18:2(9Z,12Z)/18:4(6Z,9Z,12Z,15Z)); TG(22:0/18:2(9Z,12Z)/20:4(8Z,11Z,14Z,17Z)); TG(22:0/18:2(9Z,12Z)/20:5(5Z,8Z,11Z,14Z,17Z)); TG(22:0/18:2(9Z,12Z)/22:5(7Z,10Z,13Z,16Z,19Z)); TG(22:0/18:2(9Z,12Z)/22:6(4Z,7Z,10Z,13Z,16Z,19Z)); TG(22:0/18:2(9Z,12Z)/O-18:0); TG(22:0/18:3(6Z,9Z,12Z)/22:0); TG(22:0/18:3(6Z,9Z,12Z)/24:0); TG(22:0/18:3(6Z,9Z,12Z)/14:1(9Z)); TG(22:0/18:3(6Z,9Z,12Z)/16:1(9Z)); TG(22:0/18:3(6Z,9Z,12Z)/18:1(11Z)); TG(22:0/18:3(6Z,9Z,12Z)/18:1(9Z)); TG(22:0/18:3(6Z,9Z,12Z)/20:1(11Z)); TG(22:0/18:3(6Z,9Z,12Z)/20:3(5Z,8Z,11Z)); TG(22:0/18:3(6Z,9Z,12Z)/22:1(13Z)); TG(22:0/18:3(6Z,9Z,12Z)/24:1(15Z)); TG(22:0/18:3(6Z,9Z,12Z)/18:2(9Z,12Z)); TG(22:0/18:3(6Z,9Z,12Z)/18:3(6Z,9Z,12Z)); TG(22:0/18:3(6Z,9Z,12Z)/20:2n6); TG(22:0/18:3(6Z,9Z,12Z)/20:3n6); TG(22:0/18:3(6Z,9Z,12Z)/20:4(5Z,8Z,11Z,14Z)); TG(22:0/18:3(6Z,9Z,12Z)/22:2(13Z,16Z)); TG(22:0/18:3(6Z,9Z,12Z)/22:4(7Z,10Z,13Z,16Z)); TG(22:0/18:3(6Z,9Z,12Z)/22:5(4Z,7Z,10Z,13Z,16Z)); TG(22:0/18:3(6Z,9Z,12Z)/18:3(9Z,12Z,15Z)); TG(22:0/18:3(6Z,9Z,12Z)/18:4(6Z,9Z,12Z,15Z)); TG(22:0/18:3(6Z,9Z,12Z)/20:4(8Z,11Z,14Z,17Z)); TG(22:0/18:3(6Z,9Z,12Z)/20:5(5Z,8Z,11Z,14Z,17Z)); TG(22:0/18:3(6Z,9Z,12Z)/22:5(7Z,10Z,13Z,16Z,19Z)); TG(22:0/18:3(6Z,9Z,12Z)/22:6(4Z,7Z,10Z,13Z,16Z,19Z)); TG(22:0/18:3(6Z,9Z,12Z)/O-18:0); TG(22:0/20:2n6/22:0); TG(22:0/20:2n6/24:0); TG(22:0/20:2n6/14:1(9Z)); TG(22:0/20:2n6/16:1(9Z)); TG(22:0/20:2n6/18:1(11Z)); TG(22:0/20:2n6/18:1(9Z)); TG(22:0/20:2n6/20:1(11Z)); TG(22:0/20:2n6/20:3(5Z,8Z,11Z)); TG(22:0/20:2n6/22:1(13Z))